One subsystem of AGORA2 Plesiomonas shigelloides 302 73, a genome-scale metabolic model of Plesiomonas shigelloides 302 73, version 2.01: 36 reactions and 24 genes.
Reactions are grouped by the subsystem they have in other AGORA2 strains.

1. R07384
   CMP + 2 H+ + Plasmenylethanolamine <=> 1-Alkenyl-2-acylglycerol + CDP-ethanolamine(1-)  (cytoplasm)
   Genes: g.31988.CDS.1579

2. Ethanolamine ammonia-lyase, EC 4.3.1.7
   Ethanolamine => Acetaldehyde + Ammonium  (cytoplasm)
   Genes: g.31988.CDS.2634

3. Ethanolamine phosphorylase, EC 4.99.1.-
   Ethanolamine + phosphate => (2-Aminoethyl)phosphonate + Hydrogen peroxide  (cytoplasm)
   Genes: g.31988.CDS.3119

4. glucosamine-1-phosphate N-acetyltransferase, EC 2.3.1.157
   Acetyl-CoA + D-Glucosamine 1-phosphate => N-Acetyl-D-glucosamine 1-phosphate + CoA + H+  (cytoplasm)
   Genes: 1315976.3.1344_5_4.peg

5. glutamine synthetase (uaaAgld), EC 6.3.1.2
   ATP + Ammonium + Undecaprenyl-diphospho-N-acetylmuramoyl-(N-acetylglucosamine)-L-alanyl-D-glutamyl-L-lysyl-D-alanyl-D-alanine => ADP + H+ + phosphate + Undecaprenyl-diphospho-N-acetylmuramoyl-(N-acetylglucosamine)-L-alanyl-D-glutaminyl-L-lysyl-D-alanyl-D-alanine  (cytoplasm)
   Genes: g.31988.CDS.3034

6. Hexadecanoyl(palmitoyl)-glycerol-3-phosphate O-acyltransferase
   Glycerol 3-phosphate + fa6coa,Iso-C16:0 CoA Isohexadecanoyl-CoA <=> 1-hexadecanoyl-sn-glycerol 3-phosphate + CoA  (cytoplasm)
   Genes: g.31988.CDS.1684 or (g.31988.CDS.2586 and g.31988.CDS.1300)

7. phosphoglucosamine mutase, EC 5.4.2.10
   D-Glucosamine 1-phosphate <=> D-Glucosamine 6-phosphate  (cytoplasm)
   Genes: 1315976.3.2868_3.peg

8. Stearoyl-glycerol-3-phosphate O-acyltransferase
   Glycerol 3-phosphate + Stearoyl-CoA (n-C18:0CoA) => 1-octadecanoyl-sn-glycerol 3-phosphate + CoA  (cytoplasm)
   Genes: g.31988.CDS.1684 or (g.31988.CDS.2586 and g.31988.CDS.1300)

9. Tetradecanoyl-CoA(myristoyl)-glycerol-3-phosphate O-acyltransferase
   Glycerol 3-phosphate + Tetradecanoyl-CoA (n-C14:0CoA) <=> 1-tetradecanoyl-sn-glycerol 3-phosphate + CoA  (cytoplasm)
   Genes: g.31988.CDS.1684 or (g.31988.CDS.2586 and g.31988.CDS.1300)

10. dTDP-4-amino-4,6-dideoxy-D-glucose acetyltransferase, EC 2.3.1.210
   Acetyl-CoA + dTDP-4-amino-4,6-dideoxy-D-galactose => CoA + dTDP-4-acetamido-4,6-dideoxy-D-galactose + H+  (cytoplasm)
   Genes: g.31988.CDS.1671

11. DTDP-4-Dehydrorhamnose 3, 5-Epimerase, EC 5.1.3.13
   dTDP-4-dehydro-6-deoxy-alpha-D-glucose(2-) => dTDP-4-dehydro-6-deoxy-L-mannose(2-)  (cytoplasm)
   Genes: g.31988.CDS.1700

12. myristoyl-lipoteichoic acid synthesis (n=24), linked, N-acetylglucosamine substituted, EC 2.7.8.-
   Myristoyllipoteichoic acid (n=24), linked, unsubstituted + 24 UDP-N-acetyl-alpha-D-glucosamine(2-) <=> 24 H+ + Myristoyllipoteichoic acid (n=24), linked, N-acetyl-D-glucosamine + 24 UDP  (cytoplasm)
   Genes: g.31988.CDS.1340

13. palmitoyl-lipoteichoic acid synthesis (n=24), linked, N-acetylglucosamine substituted, EC 2.7.8.-
   Palmitoyllipoteichoic acid (n=24), linked, unsubstituted + 24 UDP-N-acetyl-alpha-D-glucosamine(2-) <=> 24 H+ + Palmitoyllipoteichoic acid (n=24), linked, N-acetyl-D-glucosamine + 24 UDP  (cytoplasm)
   Genes: g.31988.CDS.1340

14. stearoyl-lipoteichoic acid synthesis (n=24), linked, N-acetylglucosamine substituted, EC 2.7.8.-
   Stearoyllipoteichoic acid (n=24), linked, unsubstituted + 24 UDP-N-acetyl-alpha-D-glucosamine(2-) <=> 24 H+ + Stearoyllipoteichoic acid (n=24), linked, N-acetyl-D-glucosamine + 24 UDP  (cytoplasm)
   Genes: g.31988.CDS.1340

15. anteisopentadecanoyl-lipoteichoic acid synthesis (n=24), linked, N-acetylglucosamine substituted, EC 2.7.8.-
   Anteisopentadecanoyllipoteichoic acid (n=24), linked, unsubstituted + 24 UDP-N-acetyl-alpha-D-glucosamine(2-) <=> Anteisopentadecanoyllipoteichoic acid (n=24), linked, N-acetyl-D-glucosamine + 24 H+ + 24 UDP  (cytoplasm)
   Genes: g.31988.CDS.1340

16. anteisoheptadecanoyl-lipoteichoic acid synthesis (n=24), linked, N-acetylglucosamine substituted, EC 2.7.8.-
   Anteisoheptadecanoyllipoteichoic acid (n=24), linked, unsubstituted + 24 UDP-N-acetyl-alpha-D-glucosamine(2-) <=> Anteisoheptadecanoyllipoteichoic acid (n=24), linked, N-acetyl-D-glucosamine + 24 H+ + 24 UDP  (cytoplasm)
   Genes: g.31988.CDS.1340

17. isotetradecanoyl-lipoteichoic acid synthesis (n=24), linked, N-acetylglucosamine substituted, EC 2.7.8.-
   Isotetradecanoyllipoteichoic acid (n=24), linked, unsubstituted + 24 UDP-N-acetyl-alpha-D-glucosamine(2-) <=> 24 H+ + Isotetradecanoyllipoteichoic acid (n=24), linked, N-acetyl-D-glucosamine + 24 UDP  (cytoplasm)
   Genes: g.31988.CDS.1340

18. isopentadecanoyl-lipoteichoic acid synthesis (n=24), linked, N-acetylglucosamine substituted, EC 2.7.8.-
   Isopentadecanoyllipoteichoic acid (n=24), linked, unsubstituted + 24 UDP-N-acetyl-alpha-D-glucosamine(2-) <=> 24 H+ + Isopentadecanoyllipoteichoic acid (n=24), linked, N-acetyl-D-glucosamine + 24 UDP  (cytoplasm)
   Genes: g.31988.CDS.1340

19. isohexadecanoyl-lipoteichoic acid synthesis (n=24), linked, N-acetylglucosamine substituted, EC 2.7.8.-
   Isohexadecanoyllipoteichoic acid (n=24), linked, unsubstituted + 24 UDP-N-acetyl-alpha-D-glucosamine(2-) <=> 24 H+ + Isohexadecanoyllipoteichoic acid (n=24), linked, N-acetyl-D-glucosamine + 24 UDP  (cytoplasm)
   Genes: g.31988.CDS.1340

20. isoheptadecanoyl-lipoteichoic acid synthesis (n=24), linked, N-acetylglucosamine substituted, EC 2.7.8.-
   Isoheptadecanoyllipoteichoic acid (n=24), linked, unsubstituted + 24 UDP-N-acetyl-alpha-D-glucosamine(2-) <=> 24 H+ + Isoheptadecanoyllipoteichoic acid (n=24), linked, N-acetyl-D-glucosamine + 24 UDP  (cytoplasm)
   Genes: g.31988.CDS.1340

21. UDP-N-acetylenolpyruvoylglucosamine reductase, EC 1.1.1.158
   H+ + NADPH + UDP-N-acetyl-3-O-(1-carboxyvinyl)-D-glucosamine => NADP+ + UDP-N-acetylmuramate  (cytoplasm)
   Genes: g.31988.CDS.3057

22. UDP-N-acetylmuramoyl-L-alanine synthetase, EC 6.3.2.8
   L-alanine + ATP + UDP-N-acetylmuramate => ADP + H+ + phosphate + UDP-N-acetylmuramoyl-L-alanine  (cytoplasm)
   Genes: g.31988.CDS.1067

23. UDP-N-acetylmuramoyl-L-alanyl-D-glutamate synthetase, EC 6.3.2.9
   ATP + D-Glutamate + UDP-N-acetylmuramoyl-L-alanine => ADP + H+ + phosphate + UDP-N-acetylmuramoyl-L-alanyl-D-glutamate  (cytoplasm)
   Genes: g.31988.CDS.1704

24. UDP-N-acetylmuramoyl-L-alanyl-D-glutamyl-meso-2,6-diaminopimelate synthetase, EC 6.3.2.13
   meso-2,6-Diaminoheptanedioate + ATP + UDP-N-acetylmuramoyl-L-alanyl-D-glutamate => ADP + H+ + phosphate + UDP-N-acetylmuramoyl-L-alanyl-D-gamma-glutamyl-meso-2,6-diaminopimelate  (cytoplasm)
   Genes: g.31988.CDS.1539

25. UDP-N-acetylmuramoyl-L-alanyl-D-glutamyl-meso-2,6-diaminopimeloyl-D-alanyl-D-alanine synthetase, EC 6.3.2.15
   D-Alanyl-D-alanine + ATP + UDP-N-acetylmuramoyl-L-alanyl-D-gamma-glutamyl-meso-2,6-diaminopimelate => ADP + H+ + phosphate + UDP-N-acetylmuramoyl-L-alanyl-D-glutamyl-meso-2,6-diaminopimeloyl-D-alanyl-D-alanine  (cytoplasm)
   Genes: g.31988.CDS.934

26. phospho-N-acetylmuramoyl-pentapeptide-transferase (meso-2,6-diaminopimelate), EC 2.7.8.13
   Undecaprenyl phosphate + UDP-N-acetylmuramoyl-L-alanyl-D-glutamyl-meso-2,6-diaminopimeloyl-D-alanyl-D-alanine => Undecaprenyl-diphospho-N-acetylmuramoyl-L-alanyl-D-glutamyl-meso-2,6-diaminopimeloyl-D-alanyl-D-alanine + UMP  (cytoplasm)
   Genes: g.31988.CDS.1579

27. UDP-N-acetylglucosamine-N-acetylmuramyl-(pentapeptide)pyrophosphoryl-undecaprenol N-acetylglucosamine transferase, EC 2.4.1.227
   UDP-N-acetyl-alpha-D-glucosamine(2-) + Undecaprenyl-diphospho-N-acetylmuramoyl-L-alanyl-D-glutamyl-meso-2,6-diaminopimeloyl-D-alanyl-D-alanine => H+ + Undecaprenyl-diphospho-N-acetylmuramoyl-(N-acetylglucosamine)-L-ala-D-glu-meso-2,6-diaminopimeloyl-D-ala-D-ala + UDP  (cytoplasm)
   Genes: g.31988.CDS.1441

28. glutamine synthetase (uaagmda), EC 6.3.1.2
   ATP + Ammonium + Undecaprenyl-diphospho-N-acetylmuramoyl-(N-acetylglucosamine)-L-ala-D-glu-meso-2,6-diaminopimeloyl-D-ala-D-ala => ADP + H+ + phosphate + Undecaprenyl-diphospho-N-acetylmuramoyl-(N-acetylglucosamine)-L-alanyl-D-glutaminyl-meso-2,6-diaminopimeloyl-D-alanyl-D-alanine  (cytoplasm)
   Genes: g.31988.CDS.3034

29. Peptidoglycan subunit synthesis
   Peptidoglycan polymer (n-1 subunits) + H+ + Undecaprenyl-diphospho-N-acetylmuramoyl-(N-acetylglucosamine)-L-ala-D-glu-meso-2,6-diaminopimeloyl-D-ala-D-ala => Peptidoglycan polymer (n subunits) + CO2 + Undecaprenyl diphosphate  (cytoplasm)
   Genes: g.31988.CDS.1227 or g.31988.CDS.296 or g.31988.CDS.1228

30. undecaprenyl-diphosphatase, EC 3.6.1.27
   H2O + Undecaprenyl diphosphate => H+ + phosphate + Undecaprenyl phosphate  (cytoplasm)
   Genes: g.31988.CDS.1505

31. UDP-N-acetylglucosamine:undecaprenylphosphate N-acetylglucosamine -1-phosphate transferase, EC 2.7.8.33
   UDP-N-acetyl-alpha-D-glucosamine(2-) + Undecaprenyl phosphate => UMP + Undecaprenyl diphospho N-acetyl-glucosamine  (cytoplasm)
   Genes: g.31988.CDS.1340

32. phospho-N-acetylmuramoyl-pentapeptide-transferase (gamma-glutamate), EC 2.7.8.13
   UDP-N-acetylmuramoyl-L-alanyl-gamma-D-glutamyl-L-lysyl-D-alanyl-D-alanine + Undecaprenyl phosphate => Undecaprenyl-diphospho-N-acetylmuramoyl-L-alanyl-gamma-D-glutamyl-L-lysyl-D-alanyl-D-alanine + UMP  (cytoplasm)
   Genes: g.31988.CDS.1579

33. UDP-N-acetylglucosamine-N-acetylmuramyl-(pentapeptide)pyrophosphoryl-undecaprenol N-acetylglucosamine transferase, EC 2.4.1.227
   Undecaprenyl-diphospho-N-acetylmuramoyl-L-alanyl-gamma-D-glutamyl-L-lysyl-D-alanyl-D-alanine + UDP-N-acetyl-alpha-D-glucosamine(2-) => H+ + Undecaprenyl-diphospho-N-acetylmuramoyl-(N-acetylglucosamine)-L-alanyl-gamma-D-glutamyl-L-lysyl-D-alanyl-D-alanine + UDP  (cytoplasm)
   Genes: g.31988.CDS.1441

34. glutamine synthetase (uaaGgla), EC 6.3.1.2
   ATP + Ammonium + Undecaprenyl-diphospho-N-acetylmuramoyl-(N-acetylglucosamine)-L-alanyl-gamma-D-glutamyl-L-lysyl-D-alanyl-D-alanine => ADP + H+ + phosphate + Undecaprenyl-diphospho-N-acetylmuramoyl-(N-acetylglucosamine)-L-alanyl-D-isoglutaminyl-L-lysyl-D-alanyl-D-alanine  (cytoplasm)
   Genes: g.31988.CDS.3034

35. Undecaprenyl diphosphate synthase, EC 2.5.1.31
   Farnesyl diphosphate + 8 Isopentenyl diphosphate => 8 Diphosphate + Undecaprenyl diphosphate  (cytoplasm)
   Genes: g.31988.CDS.2655

36. URFGTT, EC 2.1.1.-
   2-Octaprenyl-6-methoxy-1,4-benzoquinone + S-Adenosyl-L-methionine => 2-Octaprenyl-3-methyl-6-methoxy-1,4-benzoquinone + S-Adenosyl-L-homocysteine + H+  (cytoplasm)
   Genes: 1315976.3.1400_13.peg

Genes: g.31988.CDS.1340, g.31988.CDS.1579, g.31988.CDS.2634, g.31988.CDS.3119, 1315976.3.1344_5_4.peg, g.31988.CDS.3034, g.31988.CDS.1684, g.31988.CDS.2586, g.31988.CDS.1300, g.31988.CDS.1227, g.31988.CDS.296, g.31988.CDS.1228, 1315976.3.2868_3.peg, g.31988.CDS.1671, g.31988.CDS.1700, g.31988.CDS.1539, g.31988.CDS.1441, g.31988.CDS.1704, g.31988.CDS.1067, g.31988.CDS.3057, g.31988.CDS.1505, g.31988.CDS.2655, g.31988.CDS.934, 1315976.3.1400_13.peg

Subsystem: Cell wall biosynthesis